Folate biosynthesis in Pseudomonas massiliensis CB1
Subsystem of EMBL GEMs Pseudomonas massiliensis CB1, a genome-scale metabolic model of Pseudomonas massiliensis CB1. It holds 3 reactions and 2 genes.
The model file names no subsystems; reactions are grouped by the subsystem or pathway that their identifiers have in BiGG, VMH, KEGG or MetaCyc, so a group may be only a fragment of its pathway.

1. Dihydroneopterin aldolase (DHNPA_1)
   Dihydroneopterin → Glycolaldehyde + 2 Amino 4 hydroxy 6 hydroxymethyl 7 8 dihydropteridine  (cytosol)

2. Dihydropteroate synthase (DHPS)
   4-Aminobenzoate + 2 Amino 4 hydroxy 6 hydroxymethyl 7 8 dihydropteridine → Dihydropteroate + H2O  (cytosol)
   Genes: WP_040259356.1

3. PABB, EC 2.6.1.85
   Chorismate + Ammonium → 4-amino-4-deoxychorismate + H2O  (cytosol)
   Genes: WP_040260765.1

Genes: WP_040259356.1, WP_040260765.1